Cardiolipin Biosynthesis CL(14:0/15:1(9Z)/18:1(11Z)/25:0) (PW008941)

Organism: Saccharomyces cerevisiae S288C
Source: YMDB

Reactions of these enzymes among the pathway's metabolites
1. PA(14:0/15:1(9Z)) + Hydrogen Ion + Cytidine triphosphate => Pyrophosphate + CDP-DG(14:0/15:1(9Z)); enzyme: Phosphatidate cytidylyltransferase (CDS1), Phosphatidate cytidylyltransferase, mitochondrial (TAM41)
2. CDP-DG(14:0/15:1(9Z)) + Glycerol 3-phosphate => PGP(16:0/16:0) + Hydrogen Ion + Cytidine monophosphate; enzyme: CDP-diacylglycerol--glycerol-3-phosphate 3-phosphatidyltransferase (PGS1)
3. PGP(16:0/16:0) + water => phosphate + PG(16:0/16:0); enzyme: Phosphatidylglycerophosphatase GEP4, mitochondrial (GEP4)
4. PG(16:0/16:0) + CDP-DG(18:1(11Z)/25:0) => Cytidine monophosphate + Hydrogen Ion + CL(14:0/15:1(9Z)/18:1(11Z)/25:0); enzyme: Cardiolipin synthase (CRD1)
5. CL(14:0/15:1(9Z)/18:1(11Z)/25:0) => 1-MLCL(0:0/16:0/16:0/16:0); enzyme: Cld1p (N1P9W4)
6. 2-MLCL(16:0/16:0/16:0/0:0) => CL(14:0/15:1(9Z)/18:1(11Z)/25:0); enzyme: Taz1p (N1NWI7)

Proteins
Probable 1-acyl-sn-glycerol-3-phosphate acyltransferase (SLC1, YDL052C, P33333); Glycerol-3-phosphate O-acyltransferase 1 (GPT1, YBL011W, P32784); Glycerol-3-phosphate O-acyltransferase 2 (GPT2, YKR067W, P36148); Lysophospholipid acyltransferase (ALE1, YOR175C, Q08548); CDP-diacylglycerol--glycerol-3-phosphate 3-phosphatidyltransferase (PGS1, YCL004W, P25578); Phosphatidate cytidylyltransferase (CDS1, YBR029C, P38221); Cardiolipin synthase (CRD1, YDL142C, Q07560); Lipase 5 (TGL5, YOR081C, Q12043); Lipase 4 (TGL4, YKR089C, P36165); Phosphatidylglycerophosphatase GEP4, mitochondrial (GEP4, YHR100C, P38812); Taz1p (N1NWI7); Cld1p (N1P9W4); Mitochondrial distribution and morphology protein 35 (MDM35, YKL053C-A, O60200); Mitochondrial distribution and morphology protein 10 (MDM10, YAL010C, P18409); Maintenance of mitochondrial morphology protein 1 (MMM1, YLL006W, P41800); Mitochondrial distribution and morphology protein 34 (MDM34, YGL219C, P53083); Phosphatidate cytidylyltransferase, mitochondrial (TAM41, YGR046W, P53230); Protein UPS1, mitochondrial (UPS1, YLR193C, Q05776); Lysophosphatidic acid:oleoyl-CoA acyltransferase 1 (LOA1, YPR139C, Q06508); Mitochondrial distribution and morphology protein 12 (MDM12, YOL009C, Q92328)

Metabolites
Coenzyme A; Glycerol 3-phosphate; Pyrophosphate; LPA(16:0/0:0); Cytidine triphosphate; Palmityl-CoA; Dihydroxyacetone phosphate; Cytidine monophosphate; NADPH; NADP; hexadec-2-enoyl-CoA; palmitoyl-CoA; hydron; water; phosphate; PA(16:0/16:1(9Z)); CL(14:0/15:1(9Z)/18:1(11Z)/25:0); 1-MLCL(0:0/16:0/16:0/16:0); 2-MLCL(16:0/16:0/16:0/0:0); CDP-DG(14:0/15:1(9Z)); CDP-DG(18:1(11Z)/25:0); PA(14:0/15:1(9Z)); PGP(16:0/16:0); PG(16:0/16:0); Glycerone phosphate